AGORA2 Escherichia coli KTE66: Transport, periplasmatic (part 6 of 6)
Organism: Escherichia coli KTE66
1146 reactions.

- H+ [periplasm] + SCH 57871 Glucuronide [periplasm] → H+ [cytosol] + SCH 57871 Glucuronide [cytosol]. Glucuronate transport in via proton symport SCH 57871 Glucuronide, periplasmatic, no gene assigned.
- SCH 57871 [cytosol] → SCH 57871 [periplasm]. beta-glucuronidase reaction product export SCH 57871, periplasmatic, no gene assigned.
- SCH 57871 [extracellular space] ⇌ SCH 57871 [periplasm]. SCH 57871 diffusion extracellular to periplasm, no gene assigned.
- selenite [extracellular space] ⇌ selenite [periplasm]. selenite diffusion extracellular to periplasm, no gene assigned.
- selenate [extracellular space] ⇌ selenate [periplasm]. selenate diffusion extracellular to periplasm, no gene assigned.
- D-serine [extracellular space] ⇌ D-serine [periplasm]. D-serine diffusion extracellular to periplasm, no gene assigned.
- H+ [periplasm] + D-serine [periplasm] ⇌ H+ [cytosol] + D-serine [cytosol]. d_Serine transport via proton symport, periplasmatic, no gene assigned.
- L-serine [extracellular space] ⇌ L-serine [periplasm]. L-serine diffusion extracellular to periplasm, no gene assigned.
- H+ [periplasm] + L-serine [periplasm] → H+ [cytosol] + L-serine [cytosol]. Major Facilitator (Mfs) Tcdb:2.A.18.8.1, periplasmatic, no gene assigned.
- L-serine [periplasm] ⇌ L-serine [cytosol]. Major Facilitator (Mfs) Tcdb:2.A.1.44.1, periplasmatic, no gene assigned.
- Nw 1689 Acyl Glucuronide [extracellular space] ⇌ Nw 1689 Acyl Glucuronide [periplasm]. Nw 1689 Acyl Glucuronide diffusion extracellular to periplasm, no gene assigned.
- H+ [periplasm] + Nw 1689 Acyl Glucuronide [periplasm] → H+ [cytosol] + Nw 1689 Acyl Glucuronide [cytosol]. Glucuronate transport in via proton symport Nw 1689 Acyl Glucuronide, periplasmatic, no gene assigned.
- Nw 1689 (N-Dealkylated Safinamide) [cytosol] → Nw 1689 (N-Dealkylated Safinamide) [periplasm]. beta-glucuronidase reaction product export Nw 1689 (N-Dealkylated Safinamide), periplasmatic, no gene assigned.
- Nw 1689 (N-Dealkylated Safinamide) [extracellular space] ⇌ Nw 1689 (N-Dealkylated Safinamide) [periplasm]. Nw 1689 (N-Dealkylated Safinamide) diffusion extracellular to periplasm, no gene assigned.
- Sulfathiazole Glucuronide [extracellular space] ⇌ Sulfathiazole Glucuronide [periplasm]. Sulfathiazole Glucuronide diffusion extracellular to periplasm, no gene assigned.
- H+ [periplasm] + Sulfathiazole Glucuronide [periplasm] → H+ [cytosol] + Sulfathiazole Glucuronide [cytosol]. Glucuronate transport in via proton symport Sulfathiazole Glucuronide, periplasmatic, no gene assigned.
- Sulfathiazole [cytosol] → Sulfathiazole [periplasm]. beta-glucuronidase reaction product export Sulfathiazole, periplasmatic, no gene assigned.
- Sulfathiazole [extracellular space] ⇌ Sulfathiazole [periplasm]. Sulfathiazole diffusion extracellular to periplasm, no gene assigned.
- Siroheme [extracellular space] ⇌ Siroheme [periplasm]. Siroheme diffusion extracellular to periplasm, no gene assigned.
- ATP [cytosol] + H2O [cytosol] + Siroheme [periplasm] → ADP [cytosol] + H+ [cytosol] + phosphate [cytosol] + Siroheme [cytosol]. Siroheme transport via ABC system, periplasmatic, no gene assigned.
- simvastatin-acyl-glucuronide [extracellular space] ⇌ simvastatin-acyl-glucuronide [periplasm]. simvastatin-acyl-glucuronide diffusion extracellular to periplasm, no gene assigned.
- H+ [periplasm] + simvastatin-acyl-glucuronide [periplasm] → H+ [cytosol] + simvastatin-acyl-glucuronide [cytosol]. Glucuronate transport in via proton symport simvastatin-acyl-glucuronide, periplasmatic, no gene assigned.
- 2-Sulfamoylacetylphenol Glucuronide [extracellular space] ⇌ 2-Sulfamoylacetylphenol Glucuronide [periplasm]. 2-Sulfamoylacetylphenol Glucuronide diffusion extracellular to periplasm, no gene assigned.
- H+ [periplasm] + 2-Sulfamoylacetylphenol Glucuronide [periplasm] → H+ [cytosol] + 2-Sulfamoylacetylphenol Glucuronide [cytosol]. Glucuronate transport in via proton symport 2-Sulfamoylacetylphenol Glucuronide, periplasmatic, no gene assigned.
- 2-Sulfamoylacetylphenol [cytosol] → 2-Sulfamoylacetylphenol [periplasm]. beta-glucuronidase reaction product export 2-Sulfamoylacetylphenol, periplasmatic, no gene assigned.
- 2-Sulfamoylacetylphenol [extracellular space] ⇌ 2-Sulfamoylacetylphenol [periplasm]. 2-Sulfamoylacetylphenol diffusion extracellular to periplasm, no gene assigned.
- simvastatin dihydroxy acid form [cytosol] → simvastatin dihydroxy acid form [periplasm]. beta-glucuronidase reaction product export simvastatin dihydroxy acid form, periplasmatic, no gene assigned.
- simvastatin dihydroxy acid form [extracellular space] ⇌ simvastatin dihydroxy acid form [periplasm]. simvastatin dihydroxy acid form diffusion extracellular to periplasm, no gene assigned.
- SN38 glucuronide [extracellular space] ⇌ SN38 glucuronide [periplasm]. SN38 glucuronide diffusion extracellular to periplasm, no gene assigned.
- H+ [periplasm] + SN38 glucuronide [periplasm] → H+ [cytosol] + SN38 glucuronide [cytosol]. Glucuronate transport in via proton symport SN38 glucuronide, periplasmatic, no gene assigned.
- SN-38 [cytosol] → SN-38 [periplasm]. beta-glucuronidase reaction product export SN-38 (active metabolite of irinotecan), periplasmatic, no gene assigned.
- SN-38 [extracellular space] ⇌ SN-38 [periplasm]. SN-38 diffusion extracellular to periplasm, no gene assigned.
- sulfate [extracellular space] ⇌ sulfate [periplasm]. sulfate diffusion extracellular to periplasm, no gene assigned.
- H+ [periplasm] + sulfate [periplasm] ⇌ H+ [cytosol] + sulfate [cytosol]. sulfate transport in via proton symport, periplasmatic, no gene assigned.
- ATP [cytosol] + H2O [cytosol] + sulfate [periplasm] → ADP [cytosol] + H+ [cytosol] + phosphate [cytosol] + sulfate [cytosol]. sulfate transport via ABC system, periplasmatic (EC 3.6.3.25), no gene assigned.
- Spermidine [extracellular space] ⇌ Spermidine [periplasm]. Spermidine diffusion extracellular to periplasm, no gene assigned.
- ATP [cytosol] + H2O [cytosol] + Spermidine [periplasm] → ADP [cytosol] + H+ [cytosol] + phosphate [cytosol] + Spermidine [cytosol]. spermidine transport via ABC system, periplasmatic (EC 3.6.3.31), no gene assigned.
- Sulfinpyrazone Glucuronide [extracellular space] ⇌ Sulfinpyrazone Glucuronide [periplasm]. Sulfinpyrazone Glucuronide diffusion extracellular to periplasm, no gene assigned.
- H+ [periplasm] + Sulfinpyrazone Glucuronide [periplasm] → H+ [cytosol] + Sulfinpyrazone Glucuronide [cytosol]. Glucuronate transport in via proton symport Sulfinpyrazone Glucuronide, periplasmatic, no gene assigned.
- Sulfinpyrazone Sulfone Glucuronide [extracellular space] ⇌ Sulfinpyrazone Sulfone Glucuronide [periplasm]. Sulfinpyrazone Sulfone Glucuronide diffusion extracellular to periplasm, no gene assigned.
- H+ [periplasm] + Sulfinpyrazone Sulfone Glucuronide [periplasm] → H+ [cytosol] + Sulfinpyrazone Sulfone Glucuronide [cytosol]. Glucuronate transport in via proton symport Sulfinpyrazone Sulfone Glucuronide, periplasmatic, no gene assigned.
- Sulfinpyrazone Sulfone [cytosol] → Sulfinpyrazone Sulfone [periplasm]. beta-glucuronidase reaction product export Sulfinpyrazone Sulfone, periplasmatic, no gene assigned.
- Sulfinpyrazone Sulfone [extracellular space] ⇌ Sulfinpyrazone Sulfone [periplasm]. Sulfinpyrazone Sulfone diffusion extracellular to periplasm, no gene assigned.
- Sulfinpyrazone [cytosol] → Sulfinpyrazone [periplasm]. beta-glucuronidase reaction product export Sulfinpyrazone, periplasmatic, no gene assigned.
- Sulfinpyrazone [extracellular space] ⇌ Sulfinpyrazone [periplasm]. Sulfinpyrazone diffusion extracellular to periplasm, no gene assigned.
- Sitagliptin M3 (Ether Glucuronide Conjugate Of A Hydroxylated Derivative) [extracellular space] ⇌ Sitagliptin M3 (Ether Glucuronide Conjugate Of A Hydroxylated Derivative) [periplasm]. Sitagliptin M3 (Ether Glucuronide Conjugate Of A Hydroxylated Derivative) diffusion extracellular to periplasm, no gene assigned.
- H+ [periplasm] + Sitagliptin M3 (Ether Glucuronide Conjugate Of A Hydroxylated Derivative) [periplasm] → H+ [cytosol] + Sitagliptin M3 (Ether Glucuronide Conjugate Of A Hydroxylated Derivative) [cytosol]. Glucuronate transport in via proton symport Sitagliptin M3 (Ether Glucuronide Conjugate Of A Hydroxylated Derivative), periplasm... <Preview truncated at 128 characters>, no gene assigned.
- Sitagliptin M4 (N-Carbomyl Glucuronide Conjugate) [extracellular space] ⇌ Sitagliptin M4 (N-Carbomyl Glucuronide Conjugate) [periplasm]. Sitagliptin M4 (N-Carbomyl Glucuronide Conjugate) diffusion extracellular to periplasm, no gene assigned.
- H+ [periplasm] + Sitagliptin M4 (N-Carbomyl Glucuronide Conjugate) [periplasm] → H+ [cytosol] + Sitagliptin M4 (N-Carbomyl Glucuronide Conjugate) [cytosol]. Glucuronate transport in via proton symport Sitagliptin M4 (N-Carbomyl Glucuronide Conjugate), periplasmatic, no gene assigned.
- Sitagliptin [cytosol] → Sitagliptin [periplasm]. beta-glucuronidase reaction product export Sitagliptin, periplasmatic, no gene assigned.
- Sitagliptin [extracellular space] ⇌ Sitagliptin [periplasm]. Sitagliptin diffusion extracellular to periplasm, no gene assigned.
- Sucrose [extracellular space] ⇌ Sucrose [periplasm]. Sucrose diffusion extracellular to periplasm, no gene assigned.
- Phosphoenolpyruvate [cytosol] + Sucrose [periplasm] → Pyruvate [cytosol] + Sucrose 6-phosphate [cytosol]. sucrose transport via PEP:Pyr PTS, periplasmatic, no gene assigned.
- sulfoacetate [extracellular space] ⇌ sulfoacetate [periplasm]. sulfoacetate diffusion extracellular to periplasm, no gene assigned.
- ATP [cytosol] + H2O [cytosol] + sulfoacetate [periplasm] → ADP [cytosol] + H+ [cytosol] + phosphate [cytosol] + sulfoacetate [cytosol]. sulfoacetate transport via ABC system, periplasmatic, no gene assigned.
- S-4-Hydroxywarfarin Glucuronate [extracellular space] ⇌ S-4-Hydroxywarfarin Glucuronate [periplasm]. S-4-Hydroxywarfarin Glucuronate diffusion extracellular to periplasm, no gene assigned.
- S-4-Hydroxywarfarin Glucuronate [periplasm] + H+ [periplasm] → S-4-Hydroxywarfarin Glucuronate [cytosol] + H+ [cytosol]. Glucuronate transport in via proton symport S-4-Hydroxywarfarin Glucuronate, periplasmatic, no gene assigned.
- S-4-Hydroxywarfarin [cytosol] → S-4-Hydroxywarfarin [periplasm]. beta-glucuronidase reaction product export S-4-Hydroxywarfarin, periplasmatic, no gene assigned.
- S-4-Hydroxywarfarin [extracellular space] ⇌ S-4-Hydroxywarfarin [periplasm]. S-4-Hydroxywarfarin diffusion extracellular to periplasm, no gene assigned.
- S-6-Hydroxywarfarin Glucuronate [extracellular space] ⇌ S-6-Hydroxywarfarin Glucuronate [periplasm]. S-6-Hydroxywarfarin Glucuronate diffusion extracellular to periplasm, no gene assigned.
- S-6-Hydroxywarfarin Glucuronate [periplasm] + H+ [periplasm] → S-6-Hydroxywarfarin Glucuronate [cytosol] + H+ [cytosol]. Glucuronate transport in via proton symport S-6-Hydroxywarfarin Glucuronate, periplasmatic, no gene assigned.
- S-6-Hydroxywarfarin [cytosol] → S-6-Hydroxywarfarin [periplasm]. beta-glucuronidase reaction product export S-6-Hydroxywarfarin, periplasmatic, no gene assigned.
- S-6-Hydroxywarfarin [extracellular space] ⇌ S-6-Hydroxywarfarin [periplasm]. S-6-Hydroxywarfarin diffusion extracellular to periplasm, no gene assigned.
- D-Tagaturonate [extracellular space] ⇌ D-Tagaturonate [periplasm]. D-Tagaturonate diffusion extracellular to periplasm, no gene assigned.
- ATP [cytosol] + H2O [cytosol] + D-Tagaturonate [periplasm] → ADP [cytosol] + H+ [cytosol] + phosphate [cytosol] + D-Tagaturonate [cytosol]. D-Tagaturonate transport via ABC system, periplasmatic, no gene assigned.
- N-(2-Methyl-3-Chlorophenyl)-Anthranilic Acid [extracellular space] ⇌ N-(2-Methyl-3-Chlorophenyl)-Anthranilic Acid [periplasm]. N-(2-Methyl-3-Chlorophenyl)-Anthranilic Acid diffusion extracellular to periplasm, no gene assigned.
- H+ [periplasm] + N-(2-Methyl-3-Chlorophenyl)-Anthranilic Acid [periplasm] → H+ [cytosol] + N-(2-Methyl-3-Chlorophenyl)-Anthranilic Acid [cytosol]. Glucuronate transport in via proton symport N-(2-Methyl-3-Chlorophenyl)-Anthranilic Acid, periplasmatic, no gene assigned.
- Taurine [extracellular space] ⇌ Taurine [periplasm]. Taurine diffusion extracellular to periplasm, no gene assigned.
- ATP [cytosol] + H2O [cytosol] + Taurine [periplasm] → ADP [cytosol] + H+ [cytosol] + phosphate [cytosol] + Taurine [cytosol]. taurine transport via ABC system, periplasmatic (EC 3.6.3.36), no gene assigned.
- taurocholate [extracellular space] ⇌ taurocholate [periplasm]. Taurocholate diffusion extracellular to periplasm, no gene assigned.
- taurochenodeoxycholate [extracellular space] ⇌ taurochenodeoxycholate [periplasm]. taurochenodeoxycholate diffusion extracellular to periplasm, no gene assigned.
- Taurodeoxycholic acid [extracellular space] ⇌ Taurodeoxycholic acid [periplasm]. Taurodeoxycholic acid diffusion extracellular to periplasm, no gene assigned.
- Troglitazone Glucuronide [extracellular space] ⇌ Troglitazone Glucuronide [periplasm]. Troglitazone Glucuronide diffusion extracellular to periplasm, no gene assigned.
- H+ [periplasm] + Troglitazone Glucuronide [periplasm] → H+ [cytosol] + Troglitazone Glucuronide [cytosol]. Glucuronate transport in via proton symport Troglitazone Glucuronide, periplasmatic, no gene assigned.
- Troglitazone [cytosol] → Troglitazone [periplasm]. beta-glucuronidase reaction product export Troglitazone, periplasmatic, no gene assigned.
- Troglitazone [extracellular space] ⇌ Troglitazone [periplasm]. Troglitazone diffusion extracellular to periplasm, no gene assigned.
- 5,6,7,8-Tetrahydrofolate [cytosol] → 5,6,7,8-Tetrahydrofolate [periplasm]. Tetrahydrofolate secretion, periplasmatic, no gene assigned.
- 5,6,7,8-Tetrahydrofolate [extracellular space] ⇌ 5,6,7,8-Tetrahydrofolate [periplasm]. 5,6,7,8-Tetrahydrofolate diffusion extracellular to periplasm, no gene assigned.
- Thiamin [extracellular space] ⇌ Thiamin [periplasm]. Thiamin diffusion extracellular to periplasm, no gene assigned.
- ATP [cytosol] + H2O [cytosol] + Thiamin [periplasm] → ADP [cytosol] + H+ [cytosol] + phosphate [cytosol] + Thiamin [cytosol]. thiamine transport via ABC system, periplasmatic, no gene assigned.
- Thiamin [cytosol] → Thiamin [periplasm]. Thiamine export via diffusion, periplasmatic, no gene assigned.
- L-threonine [extracellular space] ⇌ L-threonine [periplasm]. L-threonine diffusion extracellular to periplasm, no gene assigned.
- H+ [periplasm] + L-threonine [periplasm] ⇌ H+ [cytosol] + L-threonine [cytosol]. L-threonine reversible transport via proton symport, periplasmatic, no gene assigned.
- thiomethyl-sulphoxide-conjugate-acetaminophen [cytosol] → thiomethyl-sulphoxide-conjugate-acetaminophen [periplasm]. beta-glucuronidase reaction product export thiomethyl-sulphoxide-conjugate-acetaminophen, periplasmatic, no gene assigned.
- thiomethyl-sulphoxide-conjugate-acetaminophen [extracellular space] ⇌ thiomethyl-sulphoxide-conjugate-acetaminophen [periplasm]. thiomethyl-sulphoxide-conjugate-acetaminophen diffusion extracellular to periplasm, no gene assigned.
- Thymidine [extracellular space] ⇌ Thymidine [periplasm]. Thymidine diffusion extracellular to periplasm, no gene assigned.
- H+ [periplasm] + Thymidine [periplasm] ⇌ H+ [cytosol] + Thymidine [cytosol]. Thymidine Transport in via Proton Symport Reversible, periplasmatic, no gene assigned.
- Sodium [periplasm] + Thymidine [periplasm] → Sodium [cytosol] + Thymidine [cytosol]. Thymidine Transport in via Sodium Symport, periplasmatic, no gene assigned.
- Tolfenamic Acid 1A [cytosol] → Tolfenamic Acid 1A [periplasm]. beta-glucuronidase reaction product export Tolfenamic Acid 1A, periplasmatic, no gene assigned.
- Tolfenamic Acid 1A [extracellular space] ⇌ Tolfenamic Acid 1A [periplasm]. Tolfenamic Acid 1A diffusion extracellular to periplasm, no gene assigned.
- Tolfenamic Acid 1B [cytosol] → Tolfenamic Acid 1B [periplasm]. beta-glucuronidase reaction product export Tolfenamic Acid 1B, periplasmatic, no gene assigned.
- Tolfenamic Acid 1B [extracellular space] ⇌ Tolfenamic Acid 1B [periplasm]. Tolfenamic Acid 1B diffusion extracellular to periplasm, no gene assigned.
- Tolfenamic Acid 1X [cytosol] → Tolfenamic Acid 1X [periplasm]. beta-glucuronidase reaction product export Tolfenamic Acid 1X, periplasmatic, no gene assigned.
- Tolfenamic Acid 1X [extracellular space] ⇌ Tolfenamic Acid 1X [periplasm]. Tolfenamic Acid 1X diffusion extracellular to periplasm, no gene assigned.
- Tolfenamic Acid 2A [cytosol] → Tolfenamic Acid 2A [periplasm]. beta-glucuronidase reaction product export Tolfenamic Acid 2A, periplasmatic, no gene assigned.
- Tolfenamic Acid 2A [extracellular space] ⇌ Tolfenamic Acid 2A [periplasm]. Tolfenamic Acid 2A diffusion extracellular to periplasm, no gene assigned.
- Tolfenamic Acid 2 [cytosol] → Tolfenamic Acid 2 [periplasm]. beta-glucuronidase reaction product export Tolfenamic Acid 2, periplasmatic, no gene assigned.
- Tolfenamic Acid 2 [extracellular space] ⇌ Tolfenamic Acid 2 [periplasm]. Tolfenamic Acid 2 diffusion extracellular to periplasm, no gene assigned.
- Tolfenamic Acid 3 [cytosol] → Tolfenamic Acid 3 [periplasm]. beta-glucuronidase reaction product export Tolfenamic Acid 3, periplasmatic, no gene assigned.
- Tolfenamic Acid 3 [extracellular space] ⇌ Tolfenamic Acid 3 [periplasm]. Tolfenamic Acid 3 diffusion extracellular to periplasm, no gene assigned.
- Tolfenamic Acid 4 [cytosol] → Tolfenamic Acid 4 [periplasm]. beta-glucuronidase reaction product export Tolfenamic Acid 4, periplasmatic, no gene assigned.
- Tolfenamic Acid 4 [extracellular space] ⇌ Tolfenamic Acid 4 [periplasm]. Tolfenamic Acid 4 diffusion extracellular to periplasm, no gene assigned.
- N-(2-Hydroxymethyl-3-Chlorophenyl)-Anthranilic Acid [extracellular space] ⇌ N-(2-Hydroxymethyl-3-Chlorophenyl)-Anthranilic Acid [periplasm]. N-(2-Hydroxymethyl-3-Chlorophenyl)-Anthranilic Acid  diffusion extracellular to periplasm, no gene assigned.
- H+ [periplasm] + N-(2-Hydroxymethyl-3-Chlorophenyl)-Anthranilic Acid [periplasm] → H+ [cytosol] + N-(2-Hydroxymethyl-3-Chlorophenyl)-Anthranilic Acid [cytosol]. Glucuronate transport in via proton symport N-(2-Hydroxymethyl-3-Chlorophenyl)-Anthranilic Acid, periplasmatic, no gene assigned.
- N-(2-Hydroxymethyl-3-Chloro-4-Hydroxyphenyl)-Anthranilic Acid [extracellular space] ⇌ N-(2-Hydroxymethyl-3-Chloro-4-Hydroxyphenyl)-Anthranilic Acid [periplasm]. N-(2-Hydroxymethyl-3-Chloro-4-Hydroxyphenyl)-Anthranilic Acid  diffusion extracellular to periplasm, no gene assigned.
- H+ [periplasm] + N-(2-Hydroxymethyl-3-Chloro-4-Hydroxyphenyl)-Anthranilic Acid [periplasm] → H+ [cytosol] + N-(2-Hydroxymethyl-3-Chloro-4-Hydroxyphenyl)-Anthranilic Acid [cytosol]. Glucuronate transport in via proton symport N-(2-Hydroxymethyl-3-Chloro-4-Hydroxyphenyl)-Anthranilic Acid, periplasmatic, no gene assigned.
- N-(2-Formyl-3-Chlorophenyl) Anthranilic Acid [extracellular space] ⇌ N-(2-Formyl-3-Chlorophenyl) Anthranilic Acid [periplasm]. N-(2-Formyl-3-Chlorophenyl) Anthranilic Acid  diffusion extracellular to periplasm, no gene assigned.
- H+ [periplasm] + N-(2-Formyl-3-Chlorophenyl) Anthranilic Acid [periplasm] → H+ [cytosol] + N-(2-Formyl-3-Chlorophenyl) Anthranilic Acid [cytosol]. Glucuronate transport in via proton symport N-(2-Formyl-3-Chlorophenyl) Anthranilic Acid, periplasmatic, no gene assigned.
- Tolfenamic Acid M4A [extracellular space] ⇌ Tolfenamic Acid M4A [periplasm]. Tolfenamic Acid M4A diffusion extracellular to periplasm, no gene assigned.
- H+ [periplasm] + Tolfenamic Acid M4A [periplasm] → H+ [cytosol] + Tolfenamic Acid M4A [cytosol]. Glucuronate transport in via proton symport Tolfenamic Acid M4A, periplasmatic, no gene assigned.
- N-(2-Methyl-3- Chloro-4-Hydroxyphenyl)-Anthranilic Acid [extracellular space] ⇌ N-(2-Methyl-3- Chloro-4-Hydroxyphenyl)-Anthranilic Acid [periplasm]. N-(2-Methyl-3- Chloro-4-Hydroxyphenyl)-Anthranilic Acid  diffusion extracellular to periplasm, no gene assigned.
- H+ [periplasm] + N-(2-Methyl-3- Chloro-4-Hydroxyphenyl)-Anthranilic Acid [periplasm] → H+ [cytosol] + N-(2-Methyl-3- Chloro-4-Hydroxyphenyl)-Anthranilic Acid [cytosol]. Glucuronate transport in via proton symport N-(2-Methyl-3- Chloro-4-Hydroxyphenyl)-Anthranilic Acid, periplasmatic, no gene assigned.
- Tolfenamic Acid M5A [extracellular space] ⇌ Tolfenamic Acid M5A [periplasm]. Tolfenamic Acid M5A diffusion extracellular to periplasm, no gene assigned.
- H+ [periplasm] + Tolfenamic Acid M5A [periplasm] → H+ [cytosol] + Tolfenamic Acid M5A [cytosol]. Glucuronate transport in via proton symport Tolfenamic Acid M5A, periplasmatic, no gene assigned.
- Tolfenamic Acid M5B [extracellular space] ⇌ Tolfenamic Acid M5B [periplasm]. Tolfenamic Acid M5B diffusion extracellular to periplasm, no gene assigned.
- H+ [periplasm] + Tolfenamic Acid M5B [periplasm] → H+ [cytosol] + Tolfenamic Acid M5B [cytosol]. Glucuronate transport in via proton symport Tolfenamic Acid M5B, periplasmatic, no gene assigned.
- N-(2-Methyl-3-Chloro-5-Hydroxyphenyl)-Anthranilic Acid [extracellular space] ⇌ N-(2-Methyl-3-Chloro-5-Hydroxyphenyl)-Anthranilic Acid [periplasm]. N-(2-Methyl-3-Chloro-5-Hydroxyphenyl)-Anthranilic Acid  diffusion extracellular to periplasm, no gene assigned.
- H+ [periplasm] + N-(2-Methyl-3-Chloro-5-Hydroxyphenyl)-Anthranilic Acid [periplasm] → H+ [cytosol] + N-(2-Methyl-3-Chloro-5-Hydroxyphenyl)-Anthranilic Acid [cytosol]. Glucuronate transport in via proton symport N-(2-Methyl-3-Chloro-5-Hydroxyphenyl)-Anthranilic Acid, periplasmatic, no gene assigned.
- N-(2-Methyl-3-Chloro-5-Hydroxyphenyl)-Anthranilic Acid [cytosol] → N-(2-Methyl-3-Chloro-5-Hydroxyphenyl)-Anthranilic Acid [periplasm]. beta-glucuronidase reaction product export N-(2-Methyl-3-Chloro-5-Hydroxyphenyl)-Anthranilic Acid, periplasmatic, no gene assigned.
- N-(2-Carboxy-3-Chlorophenyl)-Anthranilic Acid [extracellular space] ⇌ N-(2-Carboxy-3-Chlorophenyl)-Anthranilic Acid [periplasm]. N-(2-Carboxy-3-Chlorophenyl)-Anthranilic Acid  diffusion extracellular to periplasm, no gene assigned.
- H+ [periplasm] + N-(2-Carboxy-3-Chlorophenyl)-Anthranilic Acid [periplasm] → H+ [cytosol] + N-(2-Carboxy-3-Chlorophenyl)-Anthranilic Acid [cytosol]. Glucuronate transport in via proton symport N-(2-Carboxy-3-Chlorophenyl)-Anthranilic Acid, periplasmatic, no gene assigned.
- N-(2-Methyl-3-Chloro-4-Metoxyphenyl)-Anthranilic Acid [extracellular space] ⇌ N-(2-Methyl-3-Chloro-4-Metoxyphenyl)-Anthranilic Acid [periplasm]. N-(2-Methyl-3-Chloro-4-Metoxyphenyl)-Anthranilic Acid  diffusion extracellular to periplasm, no gene assigned.
- H+ [periplasm] + N-(2-Methyl-3-Chloro-4-Metoxyphenyl)-Anthranilic Acid [periplasm] → H+ [cytosol] + N-(2-Methyl-3-Chloro-4-Metoxyphenyl)-Anthranilic Acid [cytosol]. Glucuronate transport in via proton symport N-(2-Methyl-3-Chloro-4-Metoxyphenyl)-Anthranilic Acid, periplasmatic, no gene assigned.
- Tolfenamic Acid [cytosol] → Tolfenamic Acid [periplasm]. beta-glucuronidase reaction product export Tolfenamic Acid, periplasmatic, no gene assigned.
- Tolfenamic Acid [extracellular space] ⇌ Tolfenamic Acid [periplasm]. Tolfenamic Acid diffusion extracellular to periplasm, no gene assigned.
- Telmisartan Glucuronide [extracellular space] ⇌ Telmisartan Glucuronide [periplasm]. Telmisartan Glucuronide diffusion extracellular to periplasm, no gene assigned.
- H+ [periplasm] + Telmisartan Glucuronide [periplasm] → H+ [cytosol] + Telmisartan Glucuronide [cytosol]. Glucuronate transport in via proton symport Telmisartan Glucuronide, periplasmatic, no gene assigned.
- Telmisartan [cytosol] → Telmisartan [periplasm]. beta-glucuronidase reaction product export Telmisartan, periplasmatic, no gene assigned.
- Telmisartan [extracellular space] ⇌ Telmisartan [periplasm]. Telmisartan diffusion extracellular to periplasm, no gene assigned.
- thiomethyl-conjugate-acetaminophen [cytosol] → thiomethyl-conjugate-acetaminophen [periplasm]. beta-glucuronidase reaction product export thiomethyl-conjugate-acetaminophen, periplasmatic, no gene assigned.
- thiomethyl-conjugate-acetaminophen [extracellular space] ⇌ thiomethyl-conjugate-acetaminophen [periplasm]. thiomethyl-conjugate-acetaminophen diffusion extracellular to periplasm, no gene assigned.
- Trimethylamine N-oxide [extracellular space] ⇌ Trimethylamine N-oxide [periplasm]. Trimethylamine N-oxide diffusion extracellular to periplasm, no gene assigned.
- trimethylamine [extracellular space] ⇌ trimethylamine [periplasm]. trimethylamine diffusion extracellular to periplasm, no gene assigned.
- Tolcapone N-Acetyl Amino Glucuronide [extracellular space] ⇌ Tolcapone N-Acetyl Amino Glucuronide [periplasm]. Tolcapone N-Acetyl Amino Glucuronide diffusion extracellular to periplasm, no gene assigned.
- H+ [periplasm] + Tolcapone N-Acetyl Amino Glucuronide [periplasm] → H+ [cytosol] + Tolcapone N-Acetyl Amino Glucuronide [cytosol]. Glucuronate transport in via proton symport Tolcapone N-Acetyl Amino Glucuronide, periplasmatic, no gene assigned.
- Tolcapone N-Acetyl Amino Metabolite [cytosol] → Tolcapone N-Acetyl Amino Metabolite [periplasm]. beta-glucuronidase reaction product export Tolcapone N-Acetyl Amino Metabolite, periplasmatic, no gene assigned.
- Tolcapone N-Acetyl Amino Metabolite [extracellular space] ⇌ Tolcapone N-Acetyl Amino Metabolite [periplasm]. Tolcapone N-Acetyl Amino Metabolite diffusion extracellular to periplasm, no gene assigned.
- Tolcapone Amine Glucuronide [extracellular space] ⇌ Tolcapone Amine Glucuronide [periplasm]. Tolcapone Amine Glucuronide diffusion extracellular to periplasm, no gene assigned.
- H+ [periplasm] + Tolcapone Amine Glucuronide [periplasm] → H+ [cytosol] + Tolcapone Amine Glucuronide [cytosol]. Glucuronate transport in via proton symport Tolcapone Amine Glucuronide, periplasmatic, no gene assigned.
- Tolcapone Amine Derivative [cytosol] → Tolcapone Amine Derivative [periplasm]. beta-glucuronidase reaction product export Tolcapone Amine Derivative, periplasmatic, no gene assigned.
- Tolcapone Amine Derivative [extracellular space] ⇌ Tolcapone Amine Derivative [periplasm]. Tolcapone Amine Derivative diffusion extracellular to periplasm, no gene assigned.
- Tolcapone 3-Beta-D-Glucuronide [extracellular space] ⇌ Tolcapone 3-Beta-D-Glucuronide [periplasm]. Tolcapone 3-Beta-D-Glucuronide diffusion extracellular to periplasm, no gene assigned.
- H+ [periplasm] + Tolcapone 3-Beta-D-Glucuronide [periplasm] → H+ [cytosol] + Tolcapone 3-Beta-D-Glucuronide [cytosol]. Glucuronate transport in via proton symport Tolcapone 3-Beta-D-Glucuronide, periplasmatic, no gene assigned.
- Tolcapone [cytosol] → Tolcapone [periplasm]. beta-glucuronidase reaction product export Tolcapone?Ñ?è, periplasmatic, no gene assigned.
- Tolcapone [extracellular space] ⇌ Tolcapone [periplasm]. Tolcapone?Ñ?è diffusion extracellular to periplasm, no gene assigned.
- Tempol Hydroxylamine [cytosol] → Tempol Hydroxylamine [periplasm]. beta-glucuronidase reaction product export Tempol Hydroxylamine, periplasmatic, no gene assigned.
- Tempol Hydroxylamine [extracellular space] ⇌ Tempol Hydroxylamine [periplasm]. Tempol Hydroxylamine diffusion extracellular to periplasm, no gene assigned.
- Tempol 1-O-Glucuronide And 4-O-Glucoside [extracellular space] ⇌ Tempol 1-O-Glucuronide And 4-O-Glucoside [periplasm]. Tempol 1-O-Glucuronide And 4-O-Glucoside diffusion extracellular to periplasm, no gene assigned.
- H+ [periplasm] + Tempol 1-O-Glucuronide And 4-O-Glucoside [periplasm] → H+ [cytosol] + Tempol 1-O-Glucuronide And 4-O-Glucoside [cytosol]. Glucuronate transport in via proton symport Tempol 1-O-Glucuronide And 4-O-Glucoside, periplasmatic, no gene assigned.
- Tempol 4-O-Glucuronide [extracellular space] ⇌ Tempol 4-O-Glucuronide [periplasm]. Tempol 4-O-Glucuronide diffusion extracellular to periplasm, no gene assigned.
- H+ [periplasm] + Tempol 4-O-Glucuronide [periplasm] → H+ [cytosol] + Tempol 4-O-Glucuronide [cytosol]. Glucuronate transport in via proton symport Tempol 4-O-Glucuronide, periplasmatic, no gene assigned.
- Tempol 4-O-Glucoside [cytosol] → Tempol 4-O-Glucoside [periplasm]. beta-glucuronidase reaction product export Tempol 4-O-Glucoside, periplasmatic, no gene assigned.
- Tempol 4-O-Glucoside [extracellular space] ⇌ Tempol 4-O-Glucoside [periplasm]. Tempol 4-O-Glucoside diffusion extracellular to periplasm, no gene assigned.
- Trehalose [extracellular space] ⇌ Trehalose [periplasm]. Trehalose diffusion extracellular to periplasm, no gene assigned.
- Phosphoenolpyruvate [cytosol] + Trehalose [periplasm] → Pyruvate [cytosol] + alpha,alpha-Trehalose 6-phosphate [cytosol]. trehalose transport via PEP:Pyr PTS, periplasmatic (EC 2.7.1.69), no gene assigned.
- L-tryptophan [extracellular space] ⇌ L-tryptophan [periplasm]. L-tryptophan diffusion extracellular to periplasm, no gene assigned.
- H+ [periplasm] + L-tryptophan [periplasm] ⇌ H+ [cytosol] + L-tryptophan [cytosol]. L-tryptophan reversible transport via proton symport, periplasmatic, no gene assigned.
- thiomethyl-sulphoxide-acetaminophen-glucuronide [extracellular space] ⇌ thiomethyl-sulphoxide-acetaminophen-glucuronide [periplasm]. thiomethyl-sulphoxide-acetaminophen-glucuronide diffusion extracellular to periplasm, no gene assigned.
- H+ [periplasm] + thiomethyl-sulphoxide-acetaminophen-glucuronide [periplasm] → H+ [cytosol] + thiomethyl-sulphoxide-acetaminophen-glucuronide [cytosol]. Glucuronate transport in via proton symport thiomethyl-sulphoxide-acetaminophen-glucuronide, periplasmatic, no gene assigned.
- thiosulfate(2-) [extracellular space] ⇌ thiosulfate(2-) [periplasm]. thiosulfate(2-) diffusion extracellular to periplasm, no gene assigned.
- ATP [cytosol] + H2O [cytosol] + thiosulfate(2-) [periplasm] → ADP [cytosol] + H+ [cytosol] + phosphate [cytosol] + thiosulfate(2-) [cytosol]. thiosulfate transport via ABC system, periplasmatic (EC 3.6.3.25), no gene assigned.
- tetradecanoate (n-C14:0) [extracellular space] ⇌ tetradecanoate (n-C14:0) [periplasm]. tetradecanoate (n-C14:0) diffusion extracellular to periplasm, no gene assigned.
- H+ [periplasm] + tetradecanoate (n-C14:0) [periplasm] → H+ [cytosol] + tetradecanoate (n-C14:0) [cytosol]. Tetradecanoate transport via proton symport, periplasmatic, no gene assigned.
- L-tyrosine [extracellular space] ⇌ L-tyrosine [periplasm]. L-tyrosine diffusion extracellular to periplasm, no gene assigned.
- H+ [periplasm] + L-tyrosine [periplasm] ⇌ H+ [cytosol] + L-tyrosine [cytosol]. L-tyrosine reversible transport via proton symport, periplasmatic, no gene assigned.
- uracil [extracellular space] ⇌ uracil [periplasm]. uracil diffusion extracellular to periplasm, no gene assigned.
- H+ [periplasm] + uracil [periplasm] → H+ [cytosol] + uracil [cytosol]. uracil transport in via proton symport, periplasmatic, no gene assigned.
- Uridine [extracellular space] ⇌ Uridine [periplasm]. Uridine diffusion extracellular to periplasm, no gene assigned.
- H+ [periplasm] + Uridine [periplasm] ⇌ H+ [cytosol] + Uridine [cytosol]. Uridine Transport in via Proton Symport Reversible, periplasmatic, no gene assigned.
- Sodium [periplasm] + Uridine [periplasm] → Sodium [cytosol] + Uridine [cytosol]. Uridine Transport in via Sodium Symport, periplasmatic, no gene assigned.
- L-valine [extracellular space] ⇌ L-valine [periplasm]. L-valine diffusion extracellular to periplasm, no gene assigned.
- ATP [cytosol] + H2O [cytosol] + L-valine [periplasm] → ADP [cytosol] + H+ [cytosol] + phosphate [cytosol] + L-valine [cytosol]. L-valine transport via ABC system, periplasmatic, no gene assigned.
- H+ [periplasm] + L-valine [periplasm] ⇌ H+ [cytosol] + L-valine [cytosol]. L-valine reversible transport via proton symport, periplasmatic, no gene assigned.
- Xanthine [extracellular space] ⇌ Xanthine [periplasm]. Xanthine diffusion extracellular to periplasm, no gene assigned.
- H+ [periplasm] + Xanthine [periplasm] → H+ [cytosol] + Xanthine [cytosol]. xanthine transport in via proton symport, periplasmatic, no gene assigned.
- xanthosine [extracellular space] ⇌ xanthosine [periplasm]. xanthosine diffusion extracellular to periplasm, no gene assigned.
- H+ [periplasm] + xanthosine [periplasm] ⇌ H+ [cytosol] + xanthosine [cytosol]. Xanthosine transport via proton symport (periplasm), periplasmatic, no gene assigned.
- aldehydo-D-xylose [extracellular space] ⇌ aldehydo-D-xylose [periplasm]. aldehydo-D-xylose diffusion extracellular to periplasm, no gene assigned.
- ATP [cytosol] + H2O [cytosol] + aldehydo-D-xylose [periplasm] → ADP [cytosol] + H+ [cytosol] + phosphate [cytosol] + aldehydo-D-xylose [cytosol]. D-xylose transport via ABC system, periplasmatic, no gene assigned.
- aldehydo-D-xylose [periplasm] ⇌ aldehydo-D-xylose [cytosol]. D-Xylose Reversible Transport, periplasmatic, no gene assigned.
- Zinc [extracellular space] ⇌ Zinc [periplasm]. Zinc diffusion extracellular to periplasm, no gene assigned.
- ATP [cytosol] + H2O [cytosol] + Zinc [periplasm] → ADP [cytosol] + H+ [cytosol] + phosphate [cytosol] + Zinc [cytosol]. zinc transport via ABC system, periplasmatic (EC 3.6.3.5), no gene assigned.